Transport reactions in Homo sapiens (part 3 of 20)
Subsystem of blankName (saracardoso/Metabolic_Models), a genome-scale metabolic model of Homo sapiens. It holds 4034 reactions and 586 genes.

- HCO3- [cytosol] + reverse triiodthyronine [extracellular] + S-glutathionyl-ethacrynic acid [cytosol] → HCO3- [extracellular] + reverse triiodthyronine [cytosol] + S-glutathionyl-ethacrynic acid [extracellular]. MAR06119, encoded by SLCO1A2 and SLCO1B3. PMID 14579113, 11076396. Closed in the default model.
- HCO3- [cytosol] + prostaglandin E2 [extracellular] → HCO3- [extracellular] + prostaglandin E2 [cytosol]. MAR06101, encoded by SLCO1A2 or SLCO4A1 or SLCO2A1 or SLCO3A1. Closed in the default model.
- ATP [cytosol] + H2O [cytosol] + prostaglandin E2 [cytosol] → ADP [cytosol] + H+ [cytosol] + Pi [cytosol] + prostaglandin E2 [extracellular]. MAR08935, encoded by ABCC4.
- GSH [cytosol] + HCO3- [cytosol] + prostaglandin E2 [extracellular] → GSH [extracellular] + HCO3- [extracellular] + prostaglandin E2 [cytosol]. MAR06102, encoded by SLCO1A2 and SLCO1B3. PMID 11076394, 11076396, 14579113. Closed in the default model.
- prostaglandin E2 [endoplasmic reticulum] ⇌ prostaglandin E2 [cytosol]. Transport of Prostaglandin E2, Endoplasmatic Reticulum (EC 6.2.1.2), no gene assigned.
- glutathionyl-leukotriene C4 [cytosol] + HCO3- [cytosol] + prostaglandin E2 [extracellular] → glutathionyl-leukotriene C4 [extracellular] + HCO3- [extracellular] + prostaglandin E2 [cytosol]. MAR06120, encoded by SLCO1A2 and SLCO1B3. PMID 14579113, 11076396. Closed in the default model.
- HCO3- [cytosol] + prostaglandin E2 [extracellular] + S-glutathionyl-2-4-dinitrobenzene [cytosol] → HCO3- [extracellular] + prostaglandin E2 [cytosol] + S-glutathionyl-2-4-dinitrobenzene [extracellular]. MAR06121, encoded by SLCO1A2 and SLCO1B3. PMID 14579113, 11076396. Closed in the default model.
- HCO3- [cytosol] + prostaglandin E2 [extracellular] + S-glutathionyl-ethacrynic acid [cytosol] → HCO3- [extracellular] + prostaglandin E2 [cytosol] + S-glutathionyl-ethacrynic acid [extracellular]. MAR06122, encoded by SLCO1A2 and SLCO1B3. PMID 14579113, 11076396. Closed in the default model.
- prostaglandin E2 [extracellular] → prostaglandin E2 [cytosol]. MAR06246, encoded by SLC22A2 or SLC22A3 or SLCO2A1 or SLC22A1 or SLCO3A1. PMID 12883891, 12856180, 11023036, 1554704, 18021224, 4553030, 793184, 8725559, 8781017, 12739169.
- GSH [cytosol] + HCO3- [cytosol] + leukotriene C4 [extracellular] → GSH [extracellular] + HCO3- [extracellular] + leukotriene C4 [cytosol]. MAR06103, encoded by SLCO1B1. PMID 11076394, 11076396, 14579113. Closed in the default model.
- leukotriene C4 [cytosol] → leukotriene C4 [extracellular]. MAR01082, encoded by ABCC1. PMID 2753893, 10064732. Closed in the default model.
- HCO3- [cytosol] + leukotriene C4 [extracellular] + S-glutathionyl-2-4-dinitrobenzene [cytosol] → HCO3- [extracellular] + leukotriene C4 [cytosol] + S-glutathionyl-2-4-dinitrobenzene [extracellular]. MAR06127, encoded by SLCO1B1. PMID 14579113, 11076396. Closed in the default model.
- HCO3- [cytosol] + leukotriene C4 [extracellular] + S-glutathionyl-ethacrynic acid [cytosol] → HCO3- [extracellular] + leukotriene C4 [cytosol] + S-glutathionyl-ethacrynic acid [extracellular]. MAR06128, encoded by SLCO1B1. PMID 14579113, 11076396. Closed in the default model.
- HCO3- [cytosol] + leukotriene C4 [extracellular] → HCO3- [extracellular] + leukotriene C4 [cytosol]. MAR08551, encoded by SLCO1B3 or SLCO1B1. Closed in the default model.
- ATP [cytosol] + H2O [cytosol] + leukotriene C4 [extracellular] → ADP [cytosol] + H+ [cytosol] + leukotriene C4 [cytosol] + Pi [cytosol]. Leukotriene Transport by ABCa8, encoded by ABCA8. Closed in the default model.
- bilirubin-bisglucuronoside [extracellular] + GSH [cytosol] + HCO3- [cytosol] → bilirubin-bisglucuronoside [cytosol] + GSH [extracellular] + HCO3- [extracellular]. MAR06104, encoded by SLCO1B1. PMID 11076394, 11076396, 14579113. Closed in the default model.
- bilirubin-bisglucuronoside [cytosol] ⇌ bilirubin-bisglucuronoside [extracellular]. MAR06250, encoded by SLC22A10. PMID 12883891, 12856180, 11023036, 1554704, 18021224, 4553030, 793184, 8725559, 8781017, 12739169.
- bilirubin-bisglucuronoside [extracellular] + glutathionyl-leukotriene C4 [cytosol] + HCO3- [cytosol] → bilirubin-bisglucuronoside [cytosol] + glutathionyl-leukotriene C4 [extracellular] + HCO3- [extracellular]. MAR06136, encoded by SLCO1B1. PMID 14579113, 11076396. Closed in the default model.
- bilirubin-bisglucuronoside [cytosol] ⇌ bilirubin-bisglucuronoside [endoplasmic reticulum]. Glucuronidated Compound Transport, no gene assigned.
- ATP [endoplasmic reticulum] + bilirubin-bisglucuronoside [endoplasmic reticulum] + H2O [endoplasmic reticulum] → ADP [endoplasmic reticulum] + bilirubin-bisglucuronoside [extracellular] + H+ [endoplasmic reticulum] + Pi [endoplasmic reticulum]. MAR01895, encoded by ABCC2 or ABCC1 or ABCC3. PMID 16983557, 16847695. Closed in the default model.
- bilirubin-bisglucuronoside [extracellular] + HCO3- [cytosol] + S-glutathionyl-2-4-dinitrobenzene [cytosol] → bilirubin-bisglucuronoside [cytosol] + HCO3- [extracellular] + S-glutathionyl-2-4-dinitrobenzene [extracellular]. MAR06137, encoded by SLCO1B1. PMID 14579113, 11076396. Closed in the default model.
- bilirubin-bisglucuronoside [extracellular] + HCO3- [cytosol] + S-glutathionyl-ethacrynic acid [cytosol] → bilirubin-bisglucuronoside [cytosol] + HCO3- [extracellular] + S-glutathionyl-ethacrynic acid [extracellular]. MAR06138, encoded by SLCO1B1. PMID 14579113, 11076396. Closed in the default model.
- bilirubin-bisglucuronoside [extracellular] + HCO3- [cytosol] → bilirubin-bisglucuronoside [cytosol] + HCO3- [extracellular]. MAR08631, encoded by SLCO1B1. Closed in the default model.
- GSH [cytosol] + HCO3- [cytosol] + thromboxane B2 [extracellular] → GSH [extracellular] + HCO3- [extracellular] + thromboxane B2 [cytosol]. MAR06105, encoded by SLCO1B1. PMID 11076394, 11076396, 14579113. Closed in the default model.
- thromboxane B2 [cytosol] → thromboxane B2 [extracellular]. MAR06253, encoded by SLC22A10. PMID 12883891, 12856180, 11023036, 1554704, 18021224, 4553030, 793184, 8725559, 8781017, 12739169. Closed in the default model.
- HCO3- [cytosol] + S-glutathionyl-2-4-dinitrobenzene [cytosol] + thromboxane B2 [extracellular] → HCO3- [extracellular] + S-glutathionyl-2-4-dinitrobenzene [extracellular] + thromboxane B2 [cytosol]. MAR06146, encoded by SLCO1B1. PMID 14579113, 11076396. Closed in the default model.
- thromboxane B2 [cytosol] → thromboxane B2 [endoplasmic reticulum]. Transport of Thromboxane B2, no gene assigned. Closed in the default model.
- ATP [cytosol] + H2O [cytosol] + thromboxane B2 [cytosol] → ADP [cytosol] + H+ [cytosol] + Pi [cytosol] + thromboxane B2 [extracellular]. Transport of Thromboxane B2, no gene assigned. PMID 15070098. Closed in the default model.
- HCO3- [cytosol] + S-glutathionyl-ethacrynic acid [cytosol] + thromboxane B2 [extracellular] → HCO3- [extracellular] + S-glutathionyl-ethacrynic acid [extracellular] + thromboxane B2 [cytosol]. MAR06147, encoded by SLCO1B1. PMID 14579113, 11076396. Closed in the default model.
- serotonin [cytosol] ⇌ serotonin [extracellular]. MAR06243, encoded by SLC22A2 or SLC22A3 or SLC29A4 or SLC22A1. PMID 12883891.
- GSH [cytosol] + HCO3- [cytosol] + serotonin [extracellular] → GSH [extracellular] + HCO3- [extracellular] + serotonin [cytosol]. MAR06215, encoded by SLCO1A2 and SLCO1B3. PMID 14579113. Closed in the default model.
- 2 K+ [cytosol] + 2 Na+ [extracellular] + serotonin [extracellular] → 2 K+ [extracellular] + 2 Na+ [cytosol] + serotonin [cytosol]. MAR06244, encoded by SLC6A4. Closed in the default model.
- Na+ [extracellular] + serotonin [extracellular] → Na+ [cytosol] + serotonin [cytosol]. MAR09612, no gene assigned. Closed in the default model.
- H+ [extracellular] + serotonin [extracellular] → H+ [cytosol] + serotonin [cytosol]. Serotonin Transport by Ent4, encoded by SLC29A4. Closed in the default model.
- noradrenaline [cytosol] ⇌ noradrenaline [extracellular]. MAR06241, encoded by SLC22A2 or SLC22A3 or SLC29A4 or SLC22A1. PMID 12883891.
- GSH [cytosol] + HCO3- [cytosol] + noradrenaline [extracellular] → GSH [extracellular] + HCO3- [extracellular] + noradrenaline [cytosol]. MAR06214, encoded by SLCO1A2 and SLCO1B3. PMID 14579113. Closed in the default model.
- 2 ATP [cytosol] + 2 H2O [cytosol] + 3 noradrenaline [cytosol] → 2 ADP [cytosol] + 2 H+ [cytosol] + 3 noradrenaline [extracellular] + 2 Pi [cytosol]. MAR07637, encoded by SLC18A1 or SLC18A2. Closed in the default model.
- 2 Na+ [extracellular] + noradrenaline [extracellular] → 2 Na+ [cytosol] + noradrenaline [cytosol]. MAR06242, encoded by SLC6A2 or SLC6A3. Closed in the default model.
- ATP [cytosol] + H2O [cytosol] + noradrenaline [cytosol] → ADP [cytosol] + H+ [cytosol] + noradrenaline [extracellular] + Pi [cytosol]. Secretion of Noradrenaline  via Secretory Vesicle (ATP Driven) (EC 2.7.7.18), encoded by SLC18A1 or SLC18A2. PMID 12827358, 15383652. Closed in the default model.
- Na+ [extracellular] + noradrenaline [extracellular] → Na+ [cytosol] + noradrenaline [cytosol]. MAR09615, encoded by SLC6A2 or SLC6A3. Closed in the default model.
- ATP [cytosol] + GSH [cytosol] + H2O [cytosol] → ADP [cytosol] + GSH [extracellular] + H+ [cytosol] + Pi [cytosol]. MAR05442, encoded by ABCC5.
- GSH [cytosol] + HCO3- [cytosol] + leukotriene E4 [extracellular] → GSH [extracellular] + HCO3- [extracellular] + leukotriene E4 [cytosol]. MAR06106, encoded by SLCO1B1. PMID 11076394, 11076396, 14579113. Closed in the default model.
- leukotriene E4 [cytosol] ⇌ leukotriene E4 [extracellular]. MAR01086, encoded by SLC22A10. PMID 12883891, 12856180, 11023036, 1554704, 18021224, 4553030, 793184, 8725559, 8781017, 12739169.
- glutathionyl-leukotriene C4 [cytosol] + HCO3- [cytosol] + leukotriene E4 [extracellular] → glutathionyl-leukotriene C4 [extracellular] + HCO3- [extracellular] + leukotriene E4 [cytosol]. MAR06154, encoded by SLCO1B1. PMID 14579113, 11076396. Closed in the default model.
- leukotriene E4 [cytosol] → leukotriene E4 [peroxisome]. MAR01286, no gene assigned.
- leukotriene E4 [cytosol] ⇌ leukotriene E4 [nucleus]. MAR01089, no gene assigned.
- HCO3- [cytosol] + leukotriene E4 [extracellular] + S-glutathionyl-2-4-dinitrobenzene [cytosol] → HCO3- [extracellular] + leukotriene E4 [cytosol] + S-glutathionyl-2-4-dinitrobenzene [extracellular]. MAR06155, encoded by SLCO1B1. PMID 14579113, 11076396. Closed in the default model.
- HCO3- [cytosol] + leukotriene E4 [extracellular] + S-glutathionyl-ethacrynic acid [cytosol] → HCO3- [extracellular] + leukotriene E4 [cytosol] + S-glutathionyl-ethacrynic acid [extracellular]. MAR06156, encoded by SLCO1B1. PMID 14579113, 11076396. Closed in the default model.
- bilirubin-monoglucuronoside [extracellular] + GSH [cytosol] + HCO3- [cytosol] → bilirubin-monoglucuronoside [cytosol] + GSH [extracellular] + HCO3- [extracellular]. MAR06107, encoded by SLCO1B1. PMID 11076394, 11076396, 14579113. Closed in the default model.
- bilirubin-monoglucuronoside [cytosol] → bilirubin-monoglucuronoside [extracellular]. MAR06258, encoded by SLC22A10. PMID 12883891, 12856180, 11023036, 1554704, 18021224, 4553030, 793184, 8725559, 8781017, 12739169. Closed in the default model.
- bilirubin-monoglucuronoside [extracellular] + glutathionyl-leukotriene C4 [cytosol] + HCO3- [cytosol] → bilirubin-monoglucuronoside [cytosol] + glutathionyl-leukotriene C4 [extracellular] + HCO3- [extracellular]. MAR06160, encoded by SLCO1B1. PMID 14579113, 11076396. Closed in the default model.
- ATP [cytosol] + bilirubin-monoglucuronoside [cytosol] + H2O [cytosol] → ADP [cytosol] + bilirubin-monoglucuronoside [extracellular] + H+ [cytosol] + Pi [cytosol]. MAR08633, encoded by ABCC1. Closed in the default model.
- bilirubin-monoglucuronoside [extracellular] + HCO3- [cytosol] + S-glutathionyl-2-4-dinitrobenzene [cytosol] → bilirubin-monoglucuronoside [cytosol] + HCO3- [extracellular] + S-glutathionyl-2-4-dinitrobenzene [extracellular]. MAR06161, encoded by SLCO1B1. PMID 14579113, 11076396. Closed in the default model.
- bilirubin-monoglucuronoside [cytosol] → bilirubin-monoglucuronoside [endoplasmic reticulum]. Glucuronidated Compound Transport, no gene assigned. Closed in the default model.
- ATP [endoplasmic reticulum] + bilirubin-monoglucuronoside [endoplasmic reticulum] + H2O [endoplasmic reticulum] → ADP [endoplasmic reticulum] + bilirubin-monoglucuronoside [extracellular] + H+ [endoplasmic reticulum] + Pi [endoplasmic reticulum]. MAR01897, encoded by ABCC2 or ABCC1. PMID 16983557, 16847695. Closed in the default model.
- bilirubin-monoglucuronoside [extracellular] + HCO3- [cytosol] + S-glutathionyl-ethacrynic acid [cytosol] → bilirubin-monoglucuronoside [cytosol] + HCO3- [extracellular] + S-glutathionyl-ethacrynic acid [extracellular]. MAR06162, encoded by SLCO1B1. PMID 14579113, 11076396. Closed in the default model.
- bilirubin-monoglucuronoside [extracellular] + HCO3- [cytosol] → bilirubin-monoglucuronoside [cytosol] + HCO3- [extracellular]. MAR08632, encoded by SLCO1B3 or SLCO1B1. Closed in the default model.
- GSH [cytosol] + HCO3- [cytosol] + LTD4 [extracellular] → GSH [extracellular] + HCO3- [extracellular] + LTD4 [cytosol]. MAR06219, encoded by SLCO2A1. PMID 11076394, 11076396, 14579113. Closed in the default model.
- LTD4 [cytosol] → LTD4 [extracellular]. MAR06251, no gene assigned. PMID 12883891, 12856180, 11023036, 1554704, 18021224, 4553030, 793184, 8725559, 8781017, 12739169. Closed in the default model.
- glutathionyl-leukotriene C4 [cytosol] + HCO3- [cytosol] + LTD4 [extracellular] → glutathionyl-leukotriene C4 [extracellular] + HCO3- [extracellular] + LTD4 [cytosol]. MAR06139, encoded by SLCO1B1. PMID 14579113, 11076396. Closed in the default model.
- LTD4 [cytosol] → LTD4 [endoplasmic reticulum]. MAR08553, no gene assigned. Closed in the default model.
- HCO3- [cytosol] + LTD4 [extracellular] + S-glutathionyl-2-4-dinitrobenzene [cytosol] → HCO3- [extracellular] + LTD4 [cytosol] + S-glutathionyl-2-4-dinitrobenzene [extracellular]. MAR06140, encoded by SLCO1B1. PMID 14579113, 11076396. Closed in the default model.
- HCO3- [cytosol] + LTD4 [extracellular] + S-glutathionyl-ethacrynic acid [cytosol] → HCO3- [extracellular] + LTD4 [cytosol] + S-glutathionyl-ethacrynic acid [extracellular]. MAR06141, encoded by SLCO1B1. PMID 14579113, 11076396. Closed in the default model.
- GSH [cytosol] + HCO3- [cytosol] + leukotriene A4 [extracellular] → GSH [extracellular] + HCO3- [extracellular] + leukotriene A4 [cytosol]. MAR06221, encoded by SLCO2A1. PMID 11076394, 11076396, 14579113. Closed in the default model.
- leukotriene A4 [cytosol] ⇌ leukotriene A4 [extracellular]. MAR06254, encoded by SLC22A10. PMID 12883891, 12856180, 11023036, 1554704, 18021224, 4553030, 793184, 8725559, 8781017, 12739169.
- glutathionyl-leukotriene C4 [cytosol] + HCO3- [cytosol] + leukotriene A4 [extracellular] → glutathionyl-leukotriene C4 [extracellular] + HCO3- [extracellular] + leukotriene A4 [cytosol]. MAR06148, encoded by SLCO1B1. PMID 14579113, 11076396. Closed in the default model.
- leukotriene A4 [cytosol] ⇌ leukotriene A4 [nucleus]. MAR01094, no gene assigned.
- leukotriene A4 [cytosol] → leukotriene A4 [endoplasmic reticulum]. MAR08914, no gene assigned. Closed in the default model.
- HCO3- [cytosol] + leukotriene A4 [extracellular] + S-glutathionyl-2-4-dinitrobenzene [cytosol] → HCO3- [extracellular] + leukotriene A4 [cytosol] + S-glutathionyl-2-4-dinitrobenzene [extracellular]. MAR06149, encoded by SLCO1B1. PMID 14579113, 11076396. Closed in the default model.
- HCO3- [cytosol] + leukotriene A4 [extracellular] + S-glutathionyl-ethacrynic acid [cytosol] → HCO3- [extracellular] + leukotriene A4 [cytosol] + S-glutathionyl-ethacrynic acid [extracellular]. MAR06150, encoded by SLCO1B1. PMID 14579113, 11076396. Closed in the default model.
- GSH [cytosol] + HCO3- [cytosol] + leukotriene B4 [extracellular] → GSH [extracellular] + HCO3- [extracellular] + leukotriene B4 [cytosol]. MAR06222, encoded by SLCO2A1. PMID 11076394, 11076396, 14579113. Closed in the default model.
- leukotriene B4 [cytosol] ⇌ leukotriene B4 [extracellular]. MAR06255, encoded by SLC22A10. PMID 12883891, 12856180, 11023036, 1554704, 18021224, 4553030, 793184, 8725559, 8781017, 12739169.
- glutathionyl-leukotriene C4 [cytosol] + HCO3- [cytosol] + leukotriene B4 [extracellular] → glutathionyl-leukotriene C4 [extracellular] + HCO3- [extracellular] + leukotriene B4 [cytosol]. MAR06151, encoded by SLCO1B1. PMID 14579113, 11076396. Closed in the default model.
- leukotriene B4 [cytosol] ⇌ leukotriene B4 [peroxisome]. MAR01104, no gene assigned.
- leukotriene B4 [cytosol] ⇌ leukotriene B4 [endoplasmic reticulum]. MAR08915, no gene assigned.
- HCO3- [cytosol] + leukotriene B4 [extracellular] + S-glutathionyl-2-4-dinitrobenzene [cytosol] → HCO3- [extracellular] + leukotriene B4 [cytosol] + S-glutathionyl-2-4-dinitrobenzene [extracellular]. MAR06152, encoded by SLCO1B1. PMID 14579113, 11076396. Closed in the default model.
- HCO3- [cytosol] + leukotriene B4 [extracellular] + S-glutathionyl-ethacrynic acid [cytosol] → HCO3- [extracellular] + leukotriene B4 [cytosol] + S-glutathionyl-ethacrynic acid [extracellular]. MAR06153, encoded by SLCO1B1. PMID 14579113, 11076396. Closed in the default model.
- GSH [cytosol] + HCO3- [cytosol] + leukotriene F4 [extracellular] → GSH [extracellular] + HCO3- [extracellular] + leukotriene F4 [cytosol]. MAR06223, encoded by SLCO2A1. PMID 11076394, 11076396, 14579113. Closed in the default model.
- leukotriene F4 [cytosol] → leukotriene F4 [extracellular]. MAR06256, encoded by SLC22A10. PMID 12883891, 12856180, 11023036, 1554704, 18021224, 4553030, 793184, 8725559, 8781017, 12739169. Closed in the default model.
- HCO3- [cytosol] + leukotriene F4 [extracellular] + S-glutathionyl-2-4-dinitrobenzene [cytosol] → HCO3- [extracellular] + leukotriene F4 [cytosol] + S-glutathionyl-2-4-dinitrobenzene [extracellular]. MAR06158, encoded by SLCO1B1. PMID 14579113, 11076396. Closed in the default model.
- HCO3- [cytosol] + leukotriene F4 [extracellular] + S-glutathionyl-ethacrynic acid [cytosol] → HCO3- [extracellular] + leukotriene F4 [cytosol] + S-glutathionyl-ethacrynic acid [extracellular]. MAR06159, encoded by SLCO1B1. PMID 14579113, 11076396. Closed in the default model.
- GSH [cytosol] + HCO3- [cytosol] + prostaglandin A1 [extracellular] → GSH [extracellular] + HCO3- [extracellular] + prostaglandin A1 [cytosol]. MAR06224, encoded by SLCO2A1. PMID 11076394, 11076396, 14579113. Closed in the default model.
- prostaglandin A1 [cytosol] ⇌ prostaglandin A1 [extracellular]. MAR06259, encoded by SLC22A10. PMID 12883891, 12856180, 11023036, 1554704, 18021224, 4553030, 793184, 8725559, 8781017, 12739169.
- glutathionyl-leukotriene C4 [cytosol] + HCO3- [cytosol] + prostaglandin A1 [extracellular] → glutathionyl-leukotriene C4 [extracellular] + HCO3- [extracellular] + prostaglandin A1 [cytosol]. MAR06163, encoded by SLCO1B1. PMID 14579113, 11076396. Closed in the default model.
- HCO3- [cytosol] + prostaglandin A1 [extracellular] + S-glutathionyl-2-4-dinitrobenzene [cytosol] → HCO3- [extracellular] + prostaglandin A1 [cytosol] + S-glutathionyl-2-4-dinitrobenzene [extracellular]. MAR06164, encoded by SLCO1B1. PMID 14579113, 11076396. Closed in the default model.
- HCO3- [cytosol] + prostaglandin A1 [extracellular] + S-glutathionyl-ethacrynic acid [cytosol] → HCO3- [extracellular] + prostaglandin A1 [cytosol] + S-glutathionyl-ethacrynic acid [extracellular]. MAR06165, encoded by SLCO1B1. PMID 14579113, 11076396. Closed in the default model.
- GSH [cytosol] + HCO3- [cytosol] + prostaglandin A2 [extracellular] → GSH [extracellular] + HCO3- [extracellular] + prostaglandin A2 [cytosol]. MAR06225, encoded by SLCO2A1. PMID 11076394, 11076396, 14579113. Closed in the default model.
- prostaglandin A2 [cytosol] ⇌ prostaglandin A2 [extracellular]. MAR06260, no gene assigned. PMID 12883891, 12856180, 11023036, 1554704, 18021224, 4553030, 793184, 8725559, 8781017, 12739169.
- glutathionyl-leukotriene C4 [cytosol] + HCO3- [cytosol] + prostaglandin A2 [extracellular] → glutathionyl-leukotriene C4 [extracellular] + HCO3- [extracellular] + prostaglandin A2 [cytosol]. MAR06166, encoded by SLCO1B1. PMID 14579113, 11076396. Closed in the default model.
- L-lactate [extracellular] + prostaglandin A2 [cytosol] → L-lactate [cytosol] + prostaglandin A2 [extracellular]. Transport of Prostaglandin A2, Lactate Antiport, no gene assigned. PMID 11997326. Closed in the default model.
- L-lactate [cytosol] + pyruvate [extracellular] → L-lactate [extracellular] + pyruvate [cytosol]. MAR06018, encoded by SLC16A8 or SLC16A6 or SLC16A7 or SLC16A3 or SLC16A1 or SLC16A4 or SLC16A5. PMID 12739169. Closed in the default model.
- H+ [extracellular] + L-lactate [extracellular] → H+ [cytosol] + L-lactate [cytosol]. MAR05998, encoded by SLC16A8 or SLC16A6 or SLC16A7 or SLC16A3 or SLC16A1 or SLC16A4 or SLC16A5. PMID 12739169, 18305372. Closed in the default model.
- formate [extracellular] + L-lactate [cytosol] → formate [cytosol] + L-lactate [extracellular]. MAR06038, encoded by SLC16A8 or SLC16A6 or SLC16A7 or SLC16A3 or SLC16A1 or SLC16A4 or SLC16A5. PMID 12739169. Closed in the default model.
- formate [cytosol] + retinoate [extracellular] → formate [extracellular] + retinoate [cytosol]. MAR06040, encoded by SLC16A8 or SLC16A6 or SLC16A7 or SLC16A3 or SLC16A1 or SLC16A4 or SLC16A5. PMID 12739169. Closed in the default model.
- (R)-3-hydroxybutanoate [cytosol] + formate [extracellular] → (R)-3-hydroxybutanoate [extracellular] + formate [cytosol]. MAR06041, encoded by SLC16A8 or SLC16A6 or SLC16A7 or SLC16A3 or SLC16A1 or SLC16A4 or SLC16A5. PMID 12739169. Closed in the default model.
- chloride [extracellular] + 2 formate [cytosol] → chloride [cytosol] + 2 formate [extracellular]. MAR06529, encoded by SLC26A4. Closed in the default model.
- 2 chloride [extracellular] + formate [cytosol] → 2 chloride [cytosol] + formate [extracellular]. MAR08670, encoded by SLC26A6.
- formate [cytosol] ⇌ formate [mitochondria]. MAR04944, encoded by SLC19A1. PMID 11300510, 16171773, 18288723, 3768436, 911815.
- formate [cytosol] ⇌ formate [nucleus]. MAR08871, no gene assigned.
- formate [cytosol] ⇌ formate [endoplasmic reticulum]. MAR04942, encoded by SLC19A1. PMID 11300510, 16171773, 18288723, 3768436, 911815.
- retinoate [cytosol] → retinoate [endoplasmic reticulum]. MAR08722, no gene assigned.
- 2-hydroxybutyrate [cytosol] + L-lactate [extracellular] → 2-hydroxybutyrate [extracellular] + L-lactate [cytosol]. MAR06011, encoded by SLC16A8 or SLC16A6 or SLC16A7 or SLC16A3 or SLC16A1 or SLC16A4 or SLC16A5. PMID 12739169. Closed in the default model.
- L-lactate [cytosol] + propanoate [extracellular] → L-lactate [extracellular] + propanoate [cytosol]. MAR06042, encoded by SLC16A8 or SLC16A6 or SLC16A7 or SLC16A3 or SLC16A1 or SLC16A4 or SLC16A5. PMID 12739169. Closed in the default model.
- (R)-3-hydroxybutanoate [cytosol] + L-lactate [extracellular] → (R)-3-hydroxybutanoate [extracellular] + L-lactate [cytosol]. MAR06050, encoded by SLC16A8 or SLC16A6 or SLC16A7 or SLC16A3 or SLC16A1 or SLC16A4 or SLC16A5. PMID 12739169. Closed in the default model.
- butyrate [extracellular] + L-lactate [cytosol] → butyrate [cytosol] + L-lactate [extracellular]. MAR06048, encoded by SLC16A8 or SLC16A6 or SLC16A7 or SLC16A3 or SLC16A1 or SLC16A4 or SLC16A5. PMID 12739169. Closed in the default model.
- butyrate [cytosol] + retinoate [extracellular] → butyrate [extracellular] + retinoate [cytosol]. MAR06051, encoded by SLC16A8 or SLC16A6 or SLC16A7 or SLC16A3 or SLC16A1 or SLC16A4 or SLC16A5. PMID 12739169. Closed in the default model.
- (R)-3-hydroxybutanoate [cytosol] + butyrate [extracellular] → (R)-3-hydroxybutanoate [extracellular] + butyrate [cytosol]. MAR06052, encoded by SLC16A8 or SLC16A6 or SLC16A7 or SLC16A3 or SLC16A1 or SLC16A4 or SLC16A5. PMID 12739169. Closed in the default model.
- butyrate [cytosol] + H+ [cytosol] ⇌ H+ [mitochondria] + butyrate [mitochondria]. Butyrate Mitochondrial Transport via Proton Symport, Reversible, encoded by SLC16A1.
- butyrate [extracellular] + H+ [extracellular] ⇌ butyrate [cytosol] + H+ [cytosol]. Butyrate Transport via Proton Symport, Reversible, encoded by SLC16A1. PMID 10510291, 11827462, 12739169, 7835905, 8476015, 9508842, 9649795, 9824713.
- butyrate [extracellular] + Na+ [extracellular] → butyrate [cytosol] + Na+ [cytosol]. Butyrate Transport by Smct1, encoded by SLC5A8. Closed in the default model.
- L-lactate [extracellular] + Na+ [extracellular] → L-lactate [cytosol] + Na+ [cytosol]. MAR08515, encoded by SLC5A8. Closed in the default model.
- L-lactate [cytosol] + retinoate [extracellular] → L-lactate [extracellular] + retinoate [cytosol]. MAR06049, encoded by SLC16A8 or SLC16A6 or SLC16A7 or SLC16A3 or SLC16A1 or SLC16A4 or SLC16A5. PMID 12739169. Closed in the default model.
- L-lactate [extracellular] + 15-Keto-Prostaglandin F2A [cytosol] ⇌ L-lactate [cytosol] + 15-Keto-Prostaglandin F2A [extracellular]. Transport of 15-Keto-Prostaglandin F2A, Lactate Antiport (EC 3.1.1.4), no gene assigned. PMID 11997326.
- L-lactate [cytosol] + urate [extracellular] → L-lactate [extracellular] + urate [cytosol]. MAR09622, encoded by SLC22A12. Closed in the default model.
- L-lactate [extracellular] + prostaglandin J2 [cytosol] → L-lactate [cytosol] + prostaglandin J2 [extracellular]. Transport of Prostaglandin J2, Lactate Antiport, no gene assigned. PMID 11997326. Closed in the default model.
- H+ [cytosol] + L-lactate [cytosol] ⇌ H+ [mitochondria] + L-lactate [mitochondria]. MAR05411, encoded by SLC16A1. PMID 12811560, 18305372.
- H+ [cytosol] + L-lactate [cytosol] ⇌ H+ [peroxisome] + L-lactate [peroxisome]. MAR03007, encoded by SLC16A1. PMID 12739169, 18305372.
- L-lactate [peroxisome] → L-lactate [cytosol]. Lactate Transport, no gene assigned. PMID 17173541. Closed in the default model.
- L-lactate [cytosol] → L-lactate [mitochondria]. Transport of L-Lactate via Diffusion, Mitochondrial (EC 2.3.1.21), encoded by AQP9. PMID 12096044, 16126913, 9733774. Closed in the default model.
- 6-oxo-prostaglandin F1alpha [cytosol] + L-lactate [extracellular] ⇌ L-lactate [cytosol] + 6-oxo-prostaglandin F1alpha [extracellular]. Transport of 6-Oxo-Prostaglandin F1Alpha, Lactate Antiport, no gene assigned. PMID 11997326.
- 15-deoxy-PGD2 [cytosol] + L-lactate [extracellular] ⇌ L-lactate [cytosol] + 15-deoxy-PGD2 [extracellular]. Transport of 15-Deoxy-Pgd2, Antiport with Lactate, no gene assigned. PMID 11997326.
- prostaglandin J2 [cytosol] ⇌ prostaglandin J2 [extracellular]. Transport of Prostaglandin J2, Diffusion, no gene assigned.
- L-lactate [extracellular] + prostaglandin E3 [cytosol] → L-lactate [cytosol] + prostaglandin E3 [extracellular]. Transport of Prostaglandin E3, Lactate Antiport, no gene assigned. PMID 11997326. Closed in the default model.
- glutathionyl-leukotriene C4 [cytosol] + HCO3- [cytosol] + prostaglandin E3 [extracellular] → glutathionyl-leukotriene C4 [extracellular] + HCO3- [extracellular] + prostaglandin E3 [cytosol]. MAR06193, encoded by SLCO1B1. PMID 14579113, 11076396. Closed in the default model.
- prostaglandin E3 [cytosol] ⇌ prostaglandin E3 [extracellular]. MAR06269, no gene assigned. PMID 12883891, 12856180, 11023036, 1554704, 18021224, 4553030, 793184, 8725559, 8781017, 12739169.
- HCO3- [cytosol] + prostaglandin E3 [extracellular] + S-glutathionyl-2-4-dinitrobenzene [cytosol] → HCO3- [extracellular] + prostaglandin E3 [cytosol] + S-glutathionyl-2-4-dinitrobenzene [extracellular]. MAR06194, encoded by SLCO1B1. PMID 14579113, 11076396. Closed in the default model.
- prostaglandin E3 [nucleus] ⇌ prostaglandin E3 [cytosol]. Transport of Prostaglandin E3, Intracellular, no gene assigned.
- HCO3- [cytosol] + prostaglandin E3 [extracellular] + S-glutathionyl-ethacrynic acid [cytosol] → HCO3- [extracellular] + prostaglandin E3 [cytosol] + S-glutathionyl-ethacrynic acid [extracellular]. MAR06195, encoded by SLCO1B1. PMID 14579113, 11076396. Closed in the default model.
- GSH [cytosol] + HCO3- [cytosol] + prostaglandin E3 [extracellular] → GSH [extracellular] + HCO3- [extracellular] + prostaglandin E3 [cytosol]. MAR06234, encoded by SLCO2A1. PMID 11076394, 11076396, 14579113. Closed in the default model.
- ATP [cytosol] + H2O [cytosol] + urate [cytosol] → ADP [cytosol] + H+ [cytosol] + Pi [cytosol] + urate [extracellular]. MAR05446, encoded by ABCC4. PMID 16586096.
- urate [extracellular] → urate [cytosol]. MAR09198, encoded by SLC2A9. Closed in the default model.
- propanoate [cytosol] + pyruvate [extracellular] → propanoate [extracellular] + pyruvate [cytosol]. MAR06017, encoded by SLC16A8 or SLC16A6 or SLC16A7 or SLC16A3 or SLC16A1 or SLC16A4 or SLC16A5. PMID 12739169. Closed in the default model.
- 2-hydroxybutyrate [cytosol] + propanoate [extracellular] → 2-hydroxybutyrate [extracellular] + propanoate [cytosol]. MAR06010, encoded by SLC16A8 or SLC16A6 or SLC16A7 or SLC16A3 or SLC16A1 or SLC16A4 or SLC16A5. PMID 12739169. Closed in the default model.
- propanoate [cytosol] + retinoate [extracellular] → propanoate [extracellular] + retinoate [cytosol]. MAR06044, encoded by SLC16A8 or SLC16A6 or SLC16A7 or SLC16A3 or SLC16A1 or SLC16A4 or SLC16A5. PMID 12739169. Closed in the default model.
- (R)-3-hydroxybutanoate [cytosol] + propanoate [extracellular] → (R)-3-hydroxybutanoate [extracellular] + propanoate [cytosol]. MAR06045, encoded by SLC16A8 or SLC16A6 or SLC16A7 or SLC16A3 or SLC16A1 or SLC16A4 or SLC16A5. PMID 12739169. Closed in the default model.
- propanoate [cytosol] → propanoate [mitochondria]. Propionate Transport, Diffusion, no gene assigned. PMID 8135845. Closed in the default model.
- propanoate [extracellular] → propanoate [cytosol]. Propionate Transport, Diffusion, no gene assigned. PMID 8135845. Closed in the default model.
- Na+ [extracellular] + propanoate [extracellular] → Na+ [cytosol] + propanoate [cytosol]. Propionate Transport by Smct1, encoded by SLC5A8. Closed in the default model.
- HCO3- [cytosol] + prostaglandin A2 [extracellular] + S-glutathionyl-2-4-dinitrobenzene [cytosol] → HCO3- [extracellular] + prostaglandin A2 [cytosol] + S-glutathionyl-2-4-dinitrobenzene [extracellular]. MAR06167, encoded by SLCO1B1. PMID 14579113, 11076396. Closed in the default model.
- HCO3- [cytosol] + prostaglandin A2 [extracellular] + S-glutathionyl-ethacrynic acid [cytosol] → HCO3- [extracellular] + prostaglandin A2 [cytosol] + S-glutathionyl-ethacrynic acid [extracellular]. MAR06168, encoded by SLCO1B1. PMID 14579113, 11076396. Closed in the default model.
- GSH [cytosol] + HCO3- [cytosol] + prostaglandin B1 [extracellular] → GSH [extracellular] + HCO3- [extracellular] + prostaglandin B1 [cytosol]. MAR06226, encoded by SLCO2A1. PMID 11076394, 11076396, 14579113. Closed in the default model.
- prostaglandin B1 [cytosol] → prostaglandin B1 [extracellular]. MAR06261, encoded by SLC22A10. PMID 12883891, 12856180, 11023036, 1554704, 18021224, 4553030, 793184, 8725559, 8781017, 12739169. Closed in the default model.
- glutathionyl-leukotriene C4 [cytosol] + HCO3- [cytosol] + prostaglandin B1 [extracellular] → glutathionyl-leukotriene C4 [extracellular] + HCO3- [extracellular] + prostaglandin B1 [cytosol]. MAR06169, encoded by SLCO1B1. PMID 14579113, 11076396. Closed in the default model.
- HCO3- [cytosol] + prostaglandin B1 [extracellular] + S-glutathionyl-2-4-dinitrobenzene [cytosol] → HCO3- [extracellular] + prostaglandin B1 [cytosol] + S-glutathionyl-2-4-dinitrobenzene [extracellular]. MAR06170, encoded by SLCO1B1. PMID 14579113, 11076396. Closed in the default model.
- HCO3- [cytosol] + prostaglandin B1 [extracellular] + S-glutathionyl-ethacrynic acid [cytosol] → HCO3- [extracellular] + prostaglandin B1 [cytosol] + S-glutathionyl-ethacrynic acid [extracellular]. MAR06171, encoded by SLCO1B1. PMID 14579113, 11076396. Closed in the default model.
- GSH [cytosol] + HCO3- [cytosol] + prostaglandin B2 [extracellular] → GSH [extracellular] + HCO3- [extracellular] + prostaglandin B2 [cytosol]. MAR06227, encoded by SLCO2A1. PMID 11076394, 11076396, 14579113. Closed in the default model.
- prostaglandin B2 [cytosol] → prostaglandin B2 [extracellular]. MAR06262, encoded by SLC22A10. PMID 12883891, 12856180, 11023036, 1554704, 18021224, 4553030, 793184, 8725559, 8781017, 12739169. Closed in the default model.
- glutathionyl-leukotriene C4 [cytosol] + HCO3- [cytosol] + prostaglandin B2 [extracellular] → glutathionyl-leukotriene C4 [extracellular] + HCO3- [extracellular] + prostaglandin B2 [cytosol]. MAR06172, encoded by SLCO1B1. PMID 14579113, 11076396. Closed in the default model.
- HCO3- [cytosol] + prostaglandin B2 [extracellular] + S-glutathionyl-2-4-dinitrobenzene [cytosol] → HCO3- [extracellular] + prostaglandin B2 [cytosol] + S-glutathionyl-2-4-dinitrobenzene [extracellular]. MAR06173, encoded by SLCO1B1. PMID 14579113, 11076396. Closed in the default model.
- GSH [cytosol] + HCO3- [cytosol] + prostaglandin C1 [extracellular] → GSH [extracellular] + HCO3- [extracellular] + prostaglandin C1 [cytosol]. MAR06228, encoded by SLCO2A1. PMID 11076394, 11076396, 14579113. Closed in the default model.
- prostaglandin C1 [cytosol] → prostaglandin C1 [extracellular]. MAR06263, encoded by SLC22A10. PMID 12883891, 12856180, 11023036, 1554704, 18021224, 4553030, 793184, 8725559, 8781017, 12739169. Closed in the default model.
- glutathionyl-leukotriene C4 [cytosol] + HCO3- [cytosol] + prostaglandin C1 [extracellular] → glutathionyl-leukotriene C4 [extracellular] + HCO3- [extracellular] + prostaglandin C1 [cytosol]. MAR06175, encoded by SLCO1B1. PMID 14579113, 11076396. Closed in the default model.
- HCO3- [cytosol] + prostaglandin C1 [extracellular] + S-glutathionyl-2-4-dinitrobenzene [cytosol] → HCO3- [extracellular] + prostaglandin C1 [cytosol] + S-glutathionyl-2-4-dinitrobenzene [extracellular]. MAR06176, encoded by SLCO1B1. PMID 14579113, 11076396. Closed in the default model.
- HCO3- [cytosol] + prostaglandin C1 [extracellular] + S-glutathionyl-ethacrynic acid [cytosol] → HCO3- [extracellular] + prostaglandin C1 [cytosol] + S-glutathionyl-ethacrynic acid [extracellular]. MAR06177, encoded by SLCO1B1. PMID 14579113, 11076396. Closed in the default model.
- GSH [cytosol] + HCO3- [cytosol] + prostaglandin C2 [extracellular] → GSH [extracellular] + HCO3- [extracellular] + prostaglandin C2 [cytosol]. MAR06229, encoded by SLCO2A1. PMID 11076394, 11076396, 14579113. Closed in the default model.
- prostaglandin C2 [cytosol] → prostaglandin C2 [extracellular]. MAR06264, encoded by SLC22A10. PMID 12883891, 12856180, 11023036, 1554704, 18021224, 4553030, 793184, 8725559, 8781017, 12739169. Closed in the default model.
- glutathionyl-leukotriene C4 [cytosol] + HCO3- [cytosol] + prostaglandin C2 [extracellular] → glutathionyl-leukotriene C4 [extracellular] + HCO3- [extracellular] + prostaglandin C2 [cytosol]. MAR06178, encoded by SLCO1B1. PMID 14579113, 11076396. Closed in the default model.
- HCO3- [cytosol] + prostaglandin C2 [extracellular] + S-glutathionyl-2-4-dinitrobenzene [cytosol] → HCO3- [extracellular] + prostaglandin C2 [cytosol] + S-glutathionyl-2-4-dinitrobenzene [extracellular]. MAR06179, encoded by SLCO1B1. PMID 14579113, 11076396. Closed in the default model.
- HCO3- [cytosol] + prostaglandin C2 [extracellular] + S-glutathionyl-ethacrynic acid [cytosol] → HCO3- [extracellular] + prostaglandin C2 [cytosol] + S-glutathionyl-ethacrynic acid [extracellular]. MAR06180, encoded by SLCO1B1. PMID 14579113, 11076396. Closed in the default model.
- GSH [cytosol] + HCO3- [cytosol] + prostaglandin D1 [extracellular] → GSH [extracellular] + HCO3- [extracellular] + prostaglandin D1 [cytosol]. MAR06230, encoded by SLCO2A1. PMID 11076394, 11076396, 14579113. Closed in the default model.
- prostaglandin D1 [cytosol] → prostaglandin D1 [extracellular]. MAR06265, encoded by SLC22A10. PMID 12883891, 12856180, 11023036, 1554704, 18021224, 4553030, 793184, 8725559, 8781017, 12739169. Closed in the default model.
- glutathionyl-leukotriene C4 [cytosol] + HCO3- [cytosol] + prostaglandin D1 [extracellular] → glutathionyl-leukotriene C4 [extracellular] + HCO3- [extracellular] + prostaglandin D1 [cytosol]. MAR06181, encoded by SLCO1B1. PMID 14579113, 11076396. Closed in the default model.
- HCO3- [cytosol] + prostaglandin D1 [extracellular] + S-glutathionyl-2-4-dinitrobenzene [cytosol] → HCO3- [extracellular] + prostaglandin D1 [cytosol] + S-glutathionyl-2-4-dinitrobenzene [extracellular]. MAR06182, encoded by SLCO1B1. PMID 14579113, 11076396. Closed in the default model.
- HCO3- [cytosol] + prostaglandin D1 [extracellular] + S-glutathionyl-ethacrynic acid [cytosol] → HCO3- [extracellular] + prostaglandin D1 [cytosol] + S-glutathionyl-ethacrynic acid [extracellular]. MAR06183, encoded by SLCO1B1. PMID 14579113, 11076396. Closed in the default model.
- GSH [cytosol] + HCO3- [cytosol] + prostaglandin D2 [extracellular] → GSH [extracellular] + HCO3- [extracellular] + prostaglandin D2 [cytosol]. MAR06231, encoded by SLCO2A1. PMID 11076394, 11076396, 14579113. Closed in the default model.
- prostaglandin D2 [cytosol] ⇌ prostaglandin D2 [endoplasmic reticulum]. MAR01331, no gene assigned.
- GSH [cytosol] + HCO3- [cytosol] + prostaglandin D3 [extracellular] → GSH [extracellular] + HCO3- [extracellular] + prostaglandin D3 [cytosol]. MAR06232, encoded by SLCO2A1. PMID 11076394, 11076396, 14579113. Closed in the default model.